Pinene, camphor and geraniol degradation - Microbacterium sp. Nx66
KEGG pathway minx00907
Organism: Microbacterium sp. Nx66 (Prokaryotes > Bacteria > Actinomycetota > Microbacterium)
Genes are placed on KEGG's reference pathway by orthology. The organism may not use every step.
Only part of this genome's gene assignments is listed here.
Class: Metabolism > Metabolism of terpenoids and polyketides

[Reactions]
* 7-Methyl-3-oxo-6-octenoyl-CoA => 5-Methylhex-4-enoyl-CoA. 7-Methyl-3-oxo-6-octenoyl-CoA + CoA <=> 5-Methylhex-4-enoyl-CoA + Acetyl-CoA (R08091, EC 2.3.1.16). Catalysed by acetyl-CoA acyltransferase: fadA (MICNX66_1808), paaJ (MICNX66_3068).
* (2E)-5-Methylhexa-2,4-dienoyl-CoA => 3-Hydroxy-5-methylhex-4-enoyl-CoA. (2E)-5-Methylhexa-2,4-dienoyl-CoA + H2O <=> 3-Hydroxy-5-methylhex-4-enoyl-CoA (R08093, EC 4.2.1.17). Catalysed by enoyl-CoA hydratase: ldeF (MICNX66_3076).
* 5-Methyl-3-oxo-4-hexenoyl-CoA => 3-Methylcrotonyl-CoA. 5-Methyl-3-oxo-4-hexenoyl-CoA + CoA <=> 3-Methylcrotonyl-CoA + Acetyl-CoA (R08095, EC 2.3.1.16). Catalysed by acetyl-CoA acyltransferase: fadA, paaJ.
* cis-2-Methyl-5-isopropylhexa-2,5-dienoyl-CoA => 3-Hydroxy-2,6-dimethyl-5-methylene-heptanoyl-CoA. cis-2-Methyl-5-isopropylhexa-2,5-dienoyl-CoA + H2O <=> 3-Hydroxy-2,6-dimethyl-5-methylene-heptanoyl-CoA (R06411, EC 4.2.1.17). Catalysed by enoyl-CoA hydratase: ldeF.
* trans-2-Methyl-5-isopropylhexa-2,5-dienoyl-CoA => 3-Hydroxy-2,6-dimethyl-5-methylene-heptanoyl-CoA. trans-2-Methyl-5-isopropylhexa-2,5-dienoyl-CoA + H2O <=> 3-Hydroxy-2,6-dimethyl-5-methylene-heptanoyl-CoA (R06412, EC 4.2.1.17). Catalysed by enoyl-CoA hydratase: ldeF.
